# Biosynthesis of secondary metabolites - Ilyobacter polytropus (part 2 of 2)
KEGG pathway ipo01110
Organism: Ilyobacter polytropus (Prokaryotes > Bacteria > Fusobacteriota > Ilyobacter)
Genes are placed on KEGG's reference pathway by orthology. The organism may not use every step.

Further reactions:
  Phosphoenolpyruvate + Glycerone <=> Pyruvate + Glycerone phosphate (R01012, EC 2.7.1.121). Catalysed by phosphoenolpyruvate---glycerone phosphotransferase subunit DhaK: Ilyop_0448, Ilyop_0851.
  Pyruvate <=> Phosphoenolpyruvate. ATP + Pyruvate <=> ADP + Phosphoenolpyruvate (R00200, EC 2.7.1.40). Catalysed by pyruvate kinase: Ilyop_1759.
  Pyruvate <=> Acetyl-CoA. Pyruvate + CoA + NAD+ <=> Acetyl-CoA + CO2 + NADH + H+ (R00209, EC 1.2.1.104). Catalysed by pyruvate dehydrogenase E1 component subunit alpha: Ilyop_1887; pyruvate dehydrogenase E1 component subunit beta: Ilyop_1888; dihydrolipoyl dehydrogenase: Ilyop_1890; pyruvate dehydrogenase E2 component (dihydrolipoyllysine-residue acetyltransferase): Ilyop_1889.
  Pyruvate <=> Acetyl-CoA. 2 Reduced ferredoxin + Acetyl-CoA + CO2 + 2 H+ <=> 2 Oxidized ferredoxin + Pyruvate + CoA (R01196, EC 1.2.7.1, 1.2.7.11). Catalysed by pyruvate ferredoxin oxidoreductase alpha subunit: Ilyop_0106; pyruvate ferredoxin oxidoreductase beta subunit: Ilyop_0107; pyruvate ferredoxin oxidoreductase delta subunit: Ilyop_0105; pyruvate ferredoxin oxidoreductase gamma subunit: Ilyop_0104; 2-oxoglutarate/2-oxoacid ferredoxin oxidoreductase subunit alpha: Ilyop_0026, Ilyop_0086, Ilyop_1098, Ilyop_2717; 2-oxoglutarate/2-oxoacid ferredoxin oxidoreductase subunit beta: Ilyop_0025, Ilyop_0087, Ilyop_1099, Ilyop_2718; pyruvate-ferredoxin/flavodoxin oxidoreductase: Ilyop_0543.
  (S)-4-Hydroxymandelate <=> 4-Hydroxyphenylglyoxylate. (S)-4-Hydroxymandelate + Oxygen <=> 4-Hydroxyphenylglyoxylate + Hydrogen peroxide (R06633, EC 1.1.3.46). Catalysed by 4-hydroxymandelate oxidase: Ilyop_0744.
  L-Tyrosine <=> 3-(4-Hydroxyphenyl)pyruvate. L-Tyrosine + 2-Oxoglutarate <=> 3-(4-Hydroxyphenyl)pyruvate + L-Glutamate (R00734, EC 2.6.1.1, 2.6.1.9). Catalysed by aspartate aminotransferase: Ilyop_1756; histidinol-phosphate aminotransferase: Ilyop_1685, Ilyop_2702.
  Dimethylallyl diphosphate <=> tRNA containing 6-isopentenyladenosine. Dimethylallyl diphosphate + tRNA adenine <=> Diphosphate + tRNA containing 6-isopentenyladenosine (R01122, EC 2.5.1.75). Catalysed by tRNA dimethylallyltransferase: Ilyop_1387.
  Dimethylallyl diphosphate <=> 1-Hydroxy-2-methyl-2-butenyl 4-diphosphate. Dimethylallyl diphosphate + 2 Oxidized ferredoxin + H2O <=> 1-Hydroxy-2-methyl-2-butenyl 4-diphosphate + 2 Reduced ferredoxin + 2 H+ (R08210, EC 1.17.7.4). Catalysed by 4-hydroxy-3-methylbut-2-en-1-yl diphosphate reductase: Ilyop_1735.
  L-Valine <=> 3-Methyl-2-oxobutanoic acid. L-Valine + H2O + NAD+ <=> 3-Methyl-2-oxobutanoic acid + Ammonia + NADH + H+ (R01434, EC 1.4.1.9). Catalysed by leucine dehydrogenase: Ilyop_0980.
  L-Isoleucine <=> (S)-3-Methyl-2-oxopentanoic acid. L-Isoleucine + NAD+ + H2O <=> (S)-3-Methyl-2-oxopentanoic acid + Ammonia + NADH + H+ (R02196, EC 1.4.1.9). Catalysed by leucine dehydrogenase: Ilyop_0980.
  2-Oxoglutarate <=> Succinyl-CoA. 2 Reduced ferredoxin + Succinyl-CoA + CO2 + 2 H+ <=> 2 Oxidized ferredoxin + 2-Oxoglutarate + CoA (R01197, EC 1.2.7.11, 1.2.7.3). Catalysed by 2-oxoglutarate/2-oxoacid ferredoxin oxidoreductase subunit alpha: Ilyop_0026, Ilyop_0086, Ilyop_1098, Ilyop_2717; 2-oxoglutarate/2-oxoacid ferredoxin oxidoreductase subunit beta: Ilyop_0025, Ilyop_0087, Ilyop_1099, Ilyop_2718; 2-oxoglutarate ferredoxin oxidoreductase subunit delta: Ilyop_0027, Ilyop_0085, Ilyop_1097, Ilyop_2716; 2-oxoglutarate ferredoxin oxidoreductase subunit gamma: Ilyop_0024, Ilyop_0088, Ilyop_1100, Ilyop_2719.
  2-Oxoglutarate <=> Succinyl-CoA. 2-Oxoglutarate + CoA + NAD+ <=> Succinyl-CoA + CO2 + NADH + H+ (R08549, EC 1.2.1.105). Catalysed by dihydrolipoyl dehydrogenase: Ilyop_1890.
  L-Glutamate <=> 2-Oxoglutarate. 2 L-Glutamate + NADP+ <=> L-Glutamine + 2-Oxoglutarate + NADPH + H+ (R00114, EC 1.4.1.13). Catalysed by glutamate synthase (NADPH) large chain: Ilyop_2257; glutamate synthase (NADPH) small chain: Ilyop_1598, Ilyop_1750, Ilyop_2225, Ilyop_2256.
  L-Glutamate <=> L-Glutamyl 5-phosphate. ATP + L-Glutamate <=> ADP + L-Glutamyl 5-phosphate (R00239, EC 2.7.2.11). Catalysed by glutamate 5-kinase: Ilyop_0170.
  L-Glutamate <=> N-Acetyl-L-glutamate. Acetyl-CoA + L-Glutamate <=> CoA + N-Acetyl-L-glutamate (R00259, EC 2.3.1.1). Catalysed by glutamate N-acetyltransferase / amino-acid N-acetyltransferase: N-acetylglutamate synthase (Ilyop_2592).
  N-Acetyl-L-glutamate <=> N-Acetyl-L-glutamate 5-phosphate. ATP + N-Acetyl-L-glutamate <=> ADP + N-Acetyl-L-glutamate 5-phosphate (R02649, EC 2.7.2.8). Catalysed by acetylglutamate kinase: Ilyop_2589.
  3-Phospho-D-glycerate <=> 3-Phospho-D-glyceroyl phosphate. ATP + 3-Phospho-D-glycerate <=> ADP + 3-Phospho-D-glyceroyl phosphate (R01512, EC 2.7.2.3). Catalysed by phosphoglycerate kinase: Ilyop_0034.
  3-Phospho-D-glycerate <=> 3-Phosphonooxypyruvate. 3-Phospho-D-glycerate + NAD+ <=> 3-Phosphonooxypyruvate + NADH + H+ (R01513, EC 1.1.1.95). Catalysed by D-3-phosphoglycerate dehydrogenase / 2-oxoglutarate reductase: Ilyop_0567.
  L-Serine <=> Pyruvate. L-Serine <=> Pyruvate + Ammonia (R00220, EC 4.3.1.17, 4.3.1.19). Catalysed by L-serine dehydratase: Ilyop_0014; threonine dehydratase: Ilyop_1231.
  O-Phospho-L-serine <=> 3-Phosphonooxypyruvate. O-Phospho-L-serine + 2-Oxoglutarate <=> 3-Phosphonooxypyruvate + L-Glutamate (R04173, EC 2.6.1.52). Catalysed by phosphoserine aminotransferase: Ilyop_2258.
  L-Cystathionine <=> L-Homocysteine. L-Cystathionine + H2O <=> L-Homocysteine + Ammonia + Pyruvate (R01286, EC 4.4.1.13). Catalysed by cysteine-S-conjugate beta-lyase: Ilyop_0640, Ilyop_2151.
  L-Homocysteine <=> L-Methionine. 5-Methyltetrahydrofolate + L-Homocysteine <=> Tetrahydrofolate + L-Methionine (R00946, EC 2.1.1.13). Catalysed by 5-methyltetrahydrofolate--homocysteine methyltransferase: Ilyop_2427.
  2-(2'-Methylthio)ethylmalic acid <=> 3-(2'-Methylthio)ethylmalic acid (R08620, EC 4.2.1.170). Catalysed by 3-isopropylmalate/(R)-2-methylmalate dehydratase large subunit: Ilyop_1163.
  2-Oxo-5-methylthiopentanoic acid <=> Homomethionine. 2-Oxo-5-methylthiopentanoic acid + L-Amino acid <=> Homomethionine + 2-Oxo acid (R08622, EC 2.6.1.-). Catalysed by branched-chain amino acid aminotransferase: Ilyop_1691.
  D-Glycerate <=> 2-Phospho-D-glycerate. D-Glycerate + ATP <=> 2-Phospho-D-glycerate + ADP (R08572, EC 2.7.1.165). Catalysed by glycerate 2-kinase: Ilyop_0476, Ilyop_0753.
  2-Phospho-D-glycerate <=> Phosphoenolpyruvate. 2-Phospho-D-glycerate <=> Phosphoenolpyruvate + H2O (R00658, EC 4.2.1.11). Catalysed by enolase 1/2/3: Ilyop_1760.
  2-Phospho-D-glycerate <=> 3-Phospho-D-glycerate (R01518, EC 5.4.2.12). Catalysed by 2,3-bisphosphoglycerate-independent phosphoglycerate mutase: Ilyop_1516.
  Ammonia <=> L-Glutamine. L-Glutamine + H2O <=> L-Glutamate + Ammonia (R00256, EC 3.5.1.2, 6.3.5.5). Catalysed by glutaminase: Ilyop_2381; carbamoyl-phosphate synthase large subunit: Ilyop_2208, Ilyop_2590; carbamoyl-phosphate synthase small subunit: Ilyop_2207, Ilyop_2591.
  L-Proline <=> (S)-1-Pyrroline-5-carboxylate. L-Proline + NAD+ <=> (S)-1-Pyrroline-5-carboxylate + NADH + H+ (R01248, EC 1.5.1.2). Catalysed by pyrroline-5-carboxylate reductase: Ilyop_2540.
  L-Proline <=> (S)-1-Pyrroline-5-carboxylate. L-Proline + NADP+ <=> (S)-1-Pyrroline-5-carboxylate + NADPH + H+ (R01251, EC 1.5.1.2). Catalysed by pyrroline-5-carboxylate reductase: Ilyop_2540.
  ATP + Glycerol <=> ADP + sn-Glycerol 3-phosphate (R00847, EC 2.7.1.30). Catalysed by glycerol kinase: Ilyop_0017, Ilyop_1741, Ilyop_1747.
  Links Glycerol and Glycerone. Glycerol + NAD+ <=> Glycerone + NADH + H+ (R01034, EC 1.1.1.6). Catalysed by glycerol dehydrogenase: Ilyop_1077.
  CDP-diacylglycerol <=> Phosphatidylserine. CDP-diacylglycerol + L-Serine <=> CMP + Phosphatidylserine (R01800, EC 2.7.8.8). Catalysed by CDP-diacylglycerol---serine O-phosphatidyltransferase: Ilyop_1121.
  Phosphatidylserine <=> Phosphatidylethanolamine. Phosphatidylserine <=> Phosphatidylethanolamine + CO2 (R02055, EC 4.1.1.65). Catalysed by phosphatidylserine decarboxylase: Ilyop_2797.
  Phosphatidate <=> CDP-diacylglycerol. CTP + Phosphatidate <=> Diphosphate + CDP-diacylglycerol (R01799, EC 2.7.7.41). Catalysed by phosphatidate cytidylyltransferase: Ilyop_1773.
  Phosphatidate <=> 1-Acyl-sn-glycerol 3-phosphate. Phosphatidate + CoA <=> 1-Acyl-sn-glycerol 3-phosphate + Acyl-CoA (R02241, EC 2.3.1.51). Catalysed by 1-acyl-sn-glycerol-3-phosphate acyltransferase: Ilyop_0151.
  1,2-Diacyl-sn-glycerol <=> Phosphatidate. ATP + 1,2-Diacyl-sn-glycerol <=> ADP + Phosphatidate (R02240, EC 2.7.1.107). Catalysed by diacylglycerol kinase (ATP): Ilyop_1347.
  ADP <=> ATP. ATP + NDP <=> ADP + Nucleoside triphosphate (R00331, EC 2.7.4.6). Catalysed by nucleoside-diphosphate kinase: Ilyop_0679.
  L-Glutamate 5-semialdehyde <=> L-Glutamyl 5-phosphate. L-Glutamate 5-semialdehyde + Orthophosphate + NADP+ <=> L-Glutamyl 5-phosphate + NADPH + H+ (R03313, EC 1.2.1.41). Catalysed by glutamate-5-semialdehyde dehydrogenase: Ilyop_0171.
  N-Acetyl-L-glutamate 5-semialdehyde <=> N-Acetyl-L-glutamate 5-phosphate. N-Acetyl-L-glutamate 5-semialdehyde + Orthophosphate + NADP+ <=> N-Acetyl-L-glutamate 5-phosphate + NADPH + H+ (R03443, EC 1.2.1.38). Catalysed by N-acetyl-gamma-glutamyl-phosphate reductase: Ilyop_2593.
  S-Adenosylmethioninamine + Putrescine <=> Spermidine. S-Adenosylmethioninamine + Putrescine <=> 5'-Methylthioadenosine + Spermidine (R01920, EC 2.5.1.16). Catalysed by spermidine synthase: Ilyop_1204.
  sn-Glycerol 3-phosphate <=> Glycerone phosphate. sn-Glycerol 3-phosphate + NAD+ <=> Glycerone phosphate + NADH + H+ (R00842, EC 1.1.1.94). Catalysed by glycerol-3-phosphate dehydrogenase (NAD(P)+): Ilyop_1275.
  sn-Glycerol 3-phosphate <=> Glycerone phosphate. sn-Glycerol 3-phosphate + NADP+ <=> Glycerone phosphate + NADPH + H+ (R00844, EC 1.1.1.94). Catalysed by glycerol-3-phosphate dehydrogenase (NAD(P)+): Ilyop_1275.
  sn-Glycerol 3-phosphate <=> Glycerone phosphate. sn-Glycerol 3-phosphate + FAD <=> Glycerone phosphate + FADH2 (R00848, EC 1.1.5.3). Catalysed by glycerol-3-phosphate dehydrogenase: Ilyop_1740, Ilyop_1746, Ilyop_2295.
  sn-Glycerol 3-phosphate <=> 1-Acyl-sn-glycerol 3-phosphate. Acyl phosphate + sn-Glycerol 3-phosphate <=> 1-Acyl-sn-glycerol 3-phosphate + Orthophosphate (R12241, EC 2.3.1.275). Catalysed by acyl phosphate:glycerol-3-phosphate acyltransferase: Ilyop_1276.
  D-Ribulose 5-phosphate <=> D-Xylulose 5-phosphate (R01529, EC 5.1.3.1). Catalysed by ribulose-phosphate 3-epimerase: Ilyop_1316.
  D-Fructose 6-phosphate <=> D-Fructose 1,6-bisphosphate. ATP + D-Fructose 6-phosphate <=> ADP + D-Fructose 1,6-bisphosphate (R00756, EC 2.7.1.11). Catalysed by 6-phosphofructokinase 1: Ilyop_1000; ATP-dependent phosphofructokinase / diphosphate-dependent phosphofructokinase: Ilyop_2000.
  D-Fructose 1,6-bisphosphate <=> Glycerone phosphate + D-Glyceraldehyde 3-phosphate (R01068, EC 4.1.2.13). Catalysed by fructose-bisphosphate aldolase, class II: Ilyop_0620, Ilyop_2118.
  D-Glyceraldehyde 3-phosphate <=> Glycerone phosphate (R01015, EC 5.3.1.1). Catalysed by triosephosphate isomerase (TIM): Ilyop_1517.
  D-Glyceraldehyde 3-phosphate <=> 3-Phospho-D-glyceroyl phosphate. D-Glyceraldehyde 3-phosphate + Orthophosphate + NAD+ <=> 3-Phospho-D-glyceroyl phosphate + NADH + H+ (R01061, EC 1.2.1.12). Catalysed by glyceraldehyde 3-phosphate dehydrogenase (phosphorylating): Ilyop_0033.
  D-Glyceraldehyde 3-phosphate + D-Fructose 6-phosphate <=> D-Erythrose 4-phosphate + D-Xylulose 5-phosphate. D-Fructose 6-phosphate + D-Glyceraldehyde 3-phosphate <=> D-Erythrose 4-phosphate + D-Xylulose 5-phosphate (R01067, EC 2.2.1.1). Catalysed by transketolase: Ilyop_1124, Ilyop_1125, Ilyop_1483, Ilyop_1484.
  D-Glyceraldehyde 3-phosphate + Sedoheptulose 7-phosphate <=> D-Xylulose 5-phosphate + D-Ribose 5-phosphate. Sedoheptulose 7-phosphate + D-Glyceraldehyde 3-phosphate <=> D-Ribose 5-phosphate + D-Xylulose 5-phosphate (R01641, EC 2.2.1.1). Catalysed by transketolase: Ilyop_1124, Ilyop_1125, Ilyop_1483, Ilyop_1484.
  D-Ribose 5-phosphate <=> 5-Phospho-alpha-D-ribose 1-diphosphate. ATP + D-Ribose 5-phosphate <=> AMP + 5-Phospho-alpha-D-ribose 1-diphosphate (R01049, EC 2.7.6.1). Catalysed by ribose-phosphate pyrophosphokinase: Ilyop_1532.
  D-Ribose 5-phosphate <=> D-Ribulose 5-phosphate (R01056, EC 5.3.1.6). Catalysed by ribose 5-phosphate isomerase B: Ilyop_1005.
  D-Glyceraldehyde 3-phosphate + Sedoheptulose 7-phosphate <=> D-Erythrose 4-phosphate + D-Fructose 6-phosphate. Sedoheptulose 7-phosphate + D-Glyceraldehyde 3-phosphate <=> D-Erythrose 4-phosphate + D-Fructose 6-phosphate (R08575, EC 2.2.1.2). Catalysed by transaldolase: Ilyop_2515.
  D-Fructose 6-phosphate <=> D-Fructose 1,6-bisphosphate. D-Fructose 1,6-bisphosphate + H2O <=> D-Fructose 6-phosphate + Orthophosphate (R00762, EC 3.1.3.11). Catalysed by fructose-1,6-bisphosphatase II: Ilyop_1361; fructose-1,6-bisphosphatase III: Ilyop_0832.
  D-Fructose 6-phosphate <=> D-Fructose 1,6-bisphosphate. Diphosphate + D-Fructose 6-phosphate <=> Orthophosphate + D-Fructose 1,6-bisphosphate (R00764, EC 2.7.1.90). Catalysed by ATP-dependent phosphofructokinase / diphosphate-dependent phosphofructokinase: Ilyop_2000.
  2-Oxoadipate <=> Glutaryl-CoA. 2-Oxoadipate + CoA + NAD+ <=> Glutaryl-CoA + CO2 + NADH + H+ (R01933, EC 1.2.1.-). Catalysed by dihydrolipoyl dehydrogenase: Ilyop_1890.
  Indole <=> L-Tryptophan. L-Serine + Indole <=> L-Tryptophan + H2O (R00674, EC 4.2.1.20). Catalysed by tryptophan synthase alpha chain: Ilyop_2418; tryptophan synthase beta chain: Ilyop_2417.
  S-Adenosyl-L-methionine <=> S-Adenosylmethioninamine. S-Adenosyl-L-methionine + H+ <=> S-Adenosylmethioninamine + CO2 (R00178, EC 4.1.1.50). Catalysed by S-adenosylmethionine decarboxylase: Ilyop_1205.
  2,3,4,5-Tetrahydrodipicolinate <=> N-Acetyl-L-2-amino-6-oxopimelate. 2,3,4,5-Tetrahydrodipicolinate + Acetyl-CoA + H2O <=> N-Acetyl-L-2-amino-6-oxopimelate + CoA (R04364, EC 2.3.1.89). Catalysed by tetrahydrodipicolinate N-acetyltransferase: Ilyop_2665.
  L-Arginine <=> Agmatine. L-Arginine <=> Agmatine + CO2 (R00566, EC 4.1.1.19). Catalysed by arginine decarboxylase: arginase (Ilyop_2506).
  Prephenate <=> 3-(4-Hydroxyphenyl)pyruvate. Prephenate + NAD+ <=> 3-(4-Hydroxyphenyl)pyruvate + CO2 + NADH + H+ (R01728, EC 1.3.1.12). Catalysed by prephenate dehydrogenase: Ilyop_2406.
  Isocitrate <=> 2-Oxoglutarate. Isocitrate + NAD+ <=> 2-Oxoglutarate + CO2 + NADH + H+ (R00709, EC 1.1.1.41). Catalysed by isocitrate dehydrogenase (NAD+): Ilyop_0225, Ilyop_2086, Ilyop_2096.
  (S)-Malate <=> Fumarate. (S)-Malate <=> Fumarate + H2O (R01082, EC 4.2.1.2). Catalysed by fumarate hydratase subunit alpha: Ilyop_2025; fumarate hydratase subunit beta: Ilyop_2026.
  D-Glucose 1-phosphate <=> alpha-D-Glucose 6-phosphate (R00959, EC 5.4.2.2). Catalysed by phosphoglucomutase: Ilyop_0255.
  alpha-D-Glucose 6-phosphate <=> beta-D-Glucose 6-phosphate (R02739, EC 5.3.1.9). Catalysed by glucose-6-phosphate isomerase: Ilyop_1895.
  beta-D-Glucose 6-phosphate <=> D-Glucono-1,5-lactone 6-phosphate. beta-D-Glucose 6-phosphate + NADP+ <=> D-Glucono-1,5-lactone 6-phosphate + NADPH + H+ (R02736, EC 1.1.1.363, 1.1.1.49). Catalysed by glucose-6-phosphate 1-dehydrogenase: Ilyop_2787.
  D-Glucono-1,5-lactone 6-phosphate <=> 6-Phospho-D-gluconate. D-Glucono-1,5-lactone 6-phosphate + H2O <=> 6-Phospho-D-gluconate (R02035, EC 3.1.1.31). Catalysed by 6-phosphogluconolactonase: Ilyop_2786.
  6-Phospho-D-gluconate <=> D-Ribulose 5-phosphate. 6-Phospho-D-gluconate + NADP+ <=> D-Ribulose 5-phosphate + CO2 + NADPH + H+ (R01528, EC 1.1.1.44). Catalysed by 6-phosphogluconate dehydrogenase: Ilyop_2788.
  6-Phospho-D-gluconate <=> D-Ribulose 5-phosphate. 6-Phospho-D-gluconate + NAD+ <=> D-Ribulose 5-phosphate + CO2 + NADH + H+ (R10221, EC 1.1.1.343). Catalysed by 6-phosphogluconate dehydrogenase: Ilyop_2788.
  beta-D-Glucose 6-phosphate <=> D-Glucono-1,5-lactone 6-phosphate. beta-D-Glucose 6-phosphate + NAD+ <=> D-Glucono-1,5-lactone 6-phosphate + NADH + H+ (R10907, EC 1.1.1.363). Catalysed by glucose-6-phosphate 1-dehydrogenase: Ilyop_2787.
  alpha-D-Glucose 6-phosphate <=> beta-D-Fructose 6-phosphate (R02740, EC 5.3.1.9). Catalysed by glucose-6-phosphate isomerase: Ilyop_1895.
  alpha-D-Glucose 6-phosphate <=> D-Fructose 6-phosphate (R13199, EC 5.3.1.9). Catalysed by glucose-6-phosphate isomerase: Ilyop_1895.
  D-Glucose 1-phosphate <=> D-Glucose 6-phosphate (R08639, EC 5.4.2.2). Catalysed by phosphoglucomutase: Ilyop_0255.
  D-Glucose 6-phosphate <=> D-Glucose. ATP + D-Glucose <=> ADP + D-Glucose 6-phosphate (R00299, EC 2.7.1.2). Catalysed by glucokinase: Ilyop_1545.
  D-Glucose 6-phosphate <=> D-Fructose 6-phosphate (R00771, EC 5.3.1.9). Catalysed by glucose-6-phosphate isomerase: Ilyop_1895.
  1D-myo-Inositol 3-phosphate <=> myo-Inositol. 1D-myo-Inositol 3-phosphate + H2O <=> myo-Inositol + Orthophosphate (R01187, EC 3.1.3.25). Catalysed by myo-inositol-1(or 4)-monophosphatase: Ilyop_1352.
  myo-Inositol <=> 2,4,6/3,5-Pentahydroxycyclohexanone. myo-Inositol + NAD+ <=> 2,4,6/3,5-Pentahydroxycyclohexanone + NADH + H+ (R01183, EC 1.1.1.18). Catalysed by myo-inositol 2-dehydrogenase / D-chiro-inositol 1-dehydrogenase: Ilyop_2125.
  Starch <=> D-Glucose 1-phosphate. Starch + Orthophosphate <=> Amylose + D-Glucose 1-phosphate (R02111, EC 2.4.1.1). Catalysed by glycogen phosphorylase: Ilyop_0694, Ilyop_1415; 4-alpha-glucanotransferase: Ilyop_1416.
  L-Homoserine <=> O-Succinyl-L-homoserine. Succinyl-CoA + L-Homoserine <=> CoA + O-Succinyl-L-homoserine (R01777, EC 2.3.1.46). Catalysed by homoserine O-succinyltransferase/O-acetyltransferase: Ilyop_1147, Ilyop_2425.
  O-Succinyl-L-homoserine <=> Succinate + L-Cystathionine. O-Succinyl-L-homoserine + L-Cysteine <=> L-Cystathionine + Succinate (R03260, EC 2.5.1.48). Catalysed by cystathionine gamma-synthase: Ilyop_0641.
  Succinate <=> Succinyl-CoA. Succinyl-CoA + Acetate <=> Acetyl-CoA + Succinate (R10343, EC 2.8.3.18). Catalysed by succinyl-CoA:acetate CoA-transferase: Ilyop_2731.
  L-Threonine <=> Glycine. L-Threonine <=> Glycine + Acetaldehyde (R00751, EC 4.1.2.48). Catalysed by threonine aldolase: Ilyop_0893, Ilyop_2654.
  L-Threonine <=> 2-Oxobutanoate. L-Threonine <=> 2-Oxobutanoate + Ammonia (R00996, EC 4.3.1.19). Catalysed by threonine dehydratase: Ilyop_1231.
  Aminofructose 6-phosphate <=> Iminoerythrose 4-phosphate. Aminofructose 6-phosphate + D-Ribose 5-phosphate <=> Iminoerythrose 4-phosphate + Sedoheptulose 7-phosphate (R06590, EC 2.2.1.1). Catalysed by transketolase: Ilyop_1124, Ilyop_1125, Ilyop_1483, Ilyop_1484.
  4,4'-Diaponeurosporene <=> 4,4'-Diapolycopene. 4,4'-Diaponeurosporene + FAD <=> 4,4'-Diapolycopene + FADH2 (R09746, EC 1.3.8.2). Catalysed by 4,4'-diapophytoene desaturase: Ilyop_0965.
  AMP <=> ADP. ATP + AMP <=> 2 ADP (R00127, EC 2.7.4.3). Catalysed by adenylate kinase: Ilyop_1789.
  IMP <=> 1-(5'-Phosphoribosyl)-5-formamido-4-imidazolecarboxamide. IMP + H2O <=> 1-(5'-Phosphoribosyl)-5-formamido-4-imidazolecarboxamide (R01127, EC 3.5.4.10). Catalysed by phosphoribosylaminoimidazolecarboxamide formyltransferase / IMP cyclohydrolase: IMP cyclohydrolase (Ilyop_2197).
  IMP <=> Xanthosine 5'-phosphate. IMP + NAD+ + H2O <=> Xanthosine 5'-phosphate + NADH + H+ (R01130, EC 1.1.1.205). Catalysed by IMP dehydrogenase: Ilyop_2782.
  Xanthosine 5'-phosphate <=> Xanthine. Xanthosine 5'-phosphate + Diphosphate <=> Xanthine + 5-Phospho-alpha-D-ribose 1-diphosphate (R02142, EC 2.4.2.22, 2.4.2.8). Catalysed by hypoxanthine phosphoribosyltransferase: Ilyop_1319, Ilyop_1320; xanthine phosphoribosyltransferase: Ilyop_1918.
  Xanthosine 5'-phosphate <=> Xanthosine. Xanthosine 5'-phosphate + H2O <=> Xanthosine + Orthophosphate (R02719, EC 3.1.3.5). Catalysed by 5'/3'-nucleotidase: Ilyop_1381; 5'-nucleotidase / UDP-sugar diphosphatase: Ilyop_0035.
  Xanthosine <=> Xanthine. Xanthosine + Orthophosphate <=> Xanthine + alpha-D-Ribose 1-phosphate (R02297, EC 2.4.2.1). Catalysed by purine-nucleoside phosphorylase: Ilyop_0430; purine-nucleoside phosphorylase: Ilyop_1460; purine/pyrimidine-nucleoside phosphorylase: Ilyop_0827.
  L-Asparagine <=> L-Aspartate. L-Asparagine + H2O <=> L-Aspartate + Ammonia (R00485, EC 3.5.1.1). Catalysed by L-asparaginase: Ilyop_2520.
  Sulfate <=> Adenylyl sulfate. ATP + Sulfate <=> Diphosphate + Adenylyl sulfate (R00529, EC 2.7.7.4). Catalysed by bifunctional enzyme CysN/CysC: Ilyop_2848; sulfate adenylyltransferase subunit 2: Ilyop_2847.
  L-Asparagine <=> L-Aspartate. ATP + L-Aspartate + L-Glutamine + H2O <=> AMP + Diphosphate + L-Asparagine + L-Glutamate (R00578, EC 6.3.5.4). Catalysed by asparagine synthase (glutamine-hydrolysing): Ilyop_2009.
  Ethanol <=> Acetaldehyde. Ethanol + NAD+ <=> Acetaldehyde + NADH + H+ (R00754, EC 1.1.1.1). Catalysed by acetaldehyde dehydrogenase / alcohol dehydrogenase: alcohol dehydrogenase AdhE (Ilyop_1230); alcohol dehydrogenase: Ilyop_0504.
  5-Phosphoribosylamine <=> 5-Phospho-alpha-D-ribose 1-diphosphate. 5-Phosphoribosylamine + Diphosphate + L-Glutamate <=> L-Glutamine + 5-Phospho-alpha-D-ribose 1-diphosphate + H2O (R01072, EC 2.4.2.14). Catalysed by amidophosphoribosyltransferase: Ilyop_2200.
  L-Leucine <=> 4-Methyl-2-oxopentanoate. L-Leucine + H2O + NAD+ <=> 4-Methyl-2-oxopentanoate + Ammonia + NADH + H+ (R01088, EC 1.4.1.9). Catalysed by leucine dehydrogenase: Ilyop_0980.
  L-Leucine <=> 4-Methyl-2-oxopentanoate. L-Leucine + 2-Oxoglutarate <=> 4-Methyl-2-oxopentanoate + L-Glutamate (R01090, EC 2.6.1.42). Catalysed by branched-chain amino acid aminotransferase: Ilyop_1691.
  Butanoyl-CoA <=> Crotonoyl-CoA. Butanoyl-CoA + NAD+ <=> Crotonoyl-CoA + NADH + H+ (R01171, EC 1.3.1.44). Catalysed by enoyl-[acyl-carrier protein] reductase / trans-2-enoyl-CoA reductase (NAD+): Ilyop_0747.
  Butanoyl-CoA <=> Crotonoyl-CoA. Butanoyl-CoA + FAD <=> FADH2 + Crotonoyl-CoA (R01175, EC 1.3.8.1). Catalysed by butyryl-CoA dehydrogenase: Ilyop_0278, Ilyop_2110.
  beta-D-Glucose <=> beta-D-Glucose 6-phosphate. ATP + beta-D-Glucose <=> ADP + beta-D-Glucose 6-phosphate (R01600, EC 2.7.1.2). Catalysed by glucokinase: Ilyop_1545.
  Apo-[acyl-carrier protein] <=> Acyl-carrier protein. CoA + Apo-[acyl-carrier protein] <=> Adenosine 3',5'-bisphosphate + Acyl-carrier protein (R01625, EC 2.7.8.7). Catalysed by holo-[acyl-carrier protein] synthase: Ilyop_0345.
  alpha-D-Glucose <=> alpha-D-Glucose 6-phosphate. ATP + alpha-D-Glucose <=> ADP + alpha-D-Glucose 6-phosphate (R01786, EC 2.7.1.2). Catalysed by glucokinase: Ilyop_1545.
  N-Acetylornithine <=> N-Acetyl-L-glutamate 5-semialdehyde. N-Acetylornithine + 2-Oxoglutarate <=> N-Acetyl-L-glutamate 5-semialdehyde + L-Glutamate (R02283, EC 2.6.1.11). Catalysed by acetylornithine/N-succinyldiaminopimelate aminotransferase: Ilyop_2588.
  (R,R)-Butane-2,3-diol <=> (R)-Acetoin. (R,R)-Butane-2,3-diol + NAD+ <=> (R)-Acetoin + NADH + H+ (R02946, EC 1.1.1.4). Catalysed by (R,R)-butanediol dehydrogenase / meso-butanediol dehydrogenase / diacetyl reductase: Ilyop_2148.
  (S)-3-Hydroxybutanoyl-CoA <=> Crotonoyl-CoA. (S)-3-Hydroxybutanoyl-CoA <=> Crotonoyl-CoA + H2O (R03026, EC 4.2.1.150). Catalysed by short-chain-enoyl-CoA hydratase: Ilyop_0276, Ilyop_2910.
  (S)-2-Methylbutanoyl-CoA <=> 2-Methylbut-2-enoyl-CoA. (S)-2-Methylbutanoyl-CoA + Acceptor <=> 2-Methylbut-2-enoyl-CoA + Reduced acceptor (R03172, EC 1.3.8.1). Catalysed by butyryl-CoA dehydrogenase: Ilyop_0278, Ilyop_2110.
  5-Phosphoribosylamine <=> 5'-Phosphoribosylglycinamide. ATP + 5-Phosphoribosylamine + Glycine <=> ADP + Orthophosphate + 5'-Phosphoribosylglycinamide (R04144, EC 6.3.4.13). Catalysed by phosphoribosylamine---glycine ligase: Ilyop_2196.
  5'-Phosphoribosylglycinamide <=> 5'-Phosphoribosyl-N-formylglycinamide. 10-Formyltetrahydrofolate + 5'-Phosphoribosylglycinamide <=> Tetrahydrofolate + 5'-Phosphoribosyl-N-formylglycinamide (R04325, EC 2.1.2.2). Catalysed by phosphoribosylglycinamide formyltransferase 1: Ilyop_2198.
  5'-Phosphoribosyl-N-formylglycinamide <=> 2-(Formamido)-N1-(5'-phosphoribosyl)acetamidine. ATP + 5'-Phosphoribosyl-N-formylglycinamide + L-Glutamine + H2O <=> ADP + Orthophosphate + 2-(Formamido)-N1-(5'-phosphoribosyl)acetamidine + L-Glutamate (R04463, EC 6.3.5.3). Catalysed by phosphoribosylformylglycinamidine synthase: Ilyop_2204.
  2-(Formamido)-N1-(5'-phosphoribosyl)acetamidine <=> Aminoimidazole ribotide. ATP + 2-(Formamido)-N1-(5'-phosphoribosyl)acetamidine <=> ADP + Orthophosphate + Aminoimidazole ribotide (R04208, EC 6.3.3.1). Catalysed by phosphoribosylformylglycinamidine cyclo-ligase: Ilyop_2199.
  Aminoimidazole ribotide <=> 5-Carboxyamino-1-(5-phospho-D-ribosyl)imidazole. ATP + Aminoimidazole ribotide + HCO3- <=> ADP + Orthophosphate + 5-Carboxyamino-1-(5-phospho-D-ribosyl)imidazole (R07404, EC 6.3.4.18). Catalysed by 5-(carboxyamino)imidazole ribonucleotide synthase: Ilyop_2202.
  5-Carboxyamino-1-(5-phospho-D-ribosyl)imidazole <=> 1-(5-Phospho-D-ribosyl)-5-amino-4-imidazolecarboxylate (R07405, EC 5.4.99.18). Catalysed by 5-(carboxyamino)imidazole ribonucleotide mutase: Ilyop_2203.
  1-(5-Phospho-D-ribosyl)-5-amino-4-imidazolecarboxylate <=> 1-(5'-Phosphoribosyl)-5-amino-4-(N-succinocarboxamide)-imidazole. ATP + 1-(5-Phospho-D-ribosyl)-5-amino-4-imidazolecarboxylate + L-Aspartate <=> ADP + Orthophosphate + 1-(5'-Phosphoribosyl)-5-amino-4-(N-succinocarboxamide)-imidazole (R04591, EC 6.3.2.6). Catalysed by phosphoribosylaminoimidazole-succinocarboxamide synthase: Ilyop_2201.
  1-(5'-Phosphoribosyl)-5-amino-4-(N-succinocarboxamide)-imidazole <=> 1-(5'-Phosphoribosyl)-5-amino-4-imidazolecarboxamide. 1-(5'-Phosphoribosyl)-5-amino-4-(N-succinocarboxamide)-imidazole <=> Fumarate + 1-(5'-Phosphoribosyl)-5-amino-4-imidazolecarboxamide (R04559, EC 4.3.2.2). Catalysed by adenylosuccinate lyase: Ilyop_0196.
  1-(5'-Phosphoribosyl)-5-amino-4-imidazolecarboxamide <=> 1-(5'-Phosphoribosyl)-5-formamido-4-imidazolecarboxamide. 10-Formyltetrahydrofolate + 1-(5'-Phosphoribosyl)-5-amino-4-imidazolecarboxamide <=> Tetrahydrofolate + 1-(5'-Phosphoribosyl)-5-formamido-4-imidazolecarboxamide (R04560, EC 2.1.2.3). Catalysed by phosphoribosylaminoimidazolecarboxamide formyltransferase / IMP cyclohydrolase: IMP cyclohydrolase.
  N6-Acetyl-LL-2,6-diaminoheptanedioate <=> N-Acetyl-L-2-amino-6-oxopimelate. N6-Acetyl-LL-2,6-diaminoheptanedioate + 2-Oxoglutarate <=> N-Acetyl-L-2-amino-6-oxopimelate + L-Glutamate (R04467, EC 2.6.1.-). Catalysed by aminotransferase: Ilyop_2664.
  meso-2,3-Butanediol <=> (S)-Acetoin. meso-2,3-Butanediol + NAD+ <=> (S)-Acetoin + NADH + H+ (R10504, EC 1.1.1.-). Catalysed by (R,R)-butanediol dehydrogenase / meso-butanediol dehydrogenase / diacetyl reductase: Ilyop_2148.
  UDP-glucose <=> D-Glucose 1-phosphate. UTP + D-Glucose 1-phosphate <=> Diphosphate + UDP-glucose (R00289, EC 2.7.7.9). Catalysed by UTP--glucose-1-phosphate uridylyltransferase: Ilyop_0656.
  D-Fructose <=> D-Fructose 6-phosphate. ATP + D-Fructose <=> ADP + D-Fructose 6-phosphate (R00760, EC 2.7.1.4). Catalysed by fructokinase: Ilyop_2274.
  Sucrose <=> D-Fructose. Sucrose + H2O <=> D-Fructose + D-Glucose (R00801, EC 3.2.1.26). Catalysed by beta-fructofuranosidase: Ilyop_2273.
  Enzyme N6-(dihydrolipoyl)lysine + NAD+ <=> Enzyme N6-(lipoyl)lysine + NADH + H+ (R07618, EC 1.8.1.4). Catalysed by dihydrolipoyl dehydrogenase: Ilyop_1890.

Other genes on the map:
  Ilyop_1003: pyruvate phosphate dikinase [K01006; EC 2.7.9.1]
  Ilyop_1512: phosphate:acyl-(acyl carrier protein) acyltransferase [K03621; EC 2.3.1.274]

Modules complete in this genome:
  Valine/isoleucine biosynthesis, pyruvate => valine / 2-oxobutanoate => isoleucine (M00019)
  Cysteine biosynthesis, serine => cysteine (M00021)
  Tryptophan biosynthesis, chorismate => tryptophan (M00023)
  Histidine biosynthesis, PRPP => histidine (M00026)
  Pantothenate biosynthesis, valine/L-aspartate => pantothenate (M00119)
  Threonine biosynthesis, aspartate => homoserine => threonine (M00018)
  Leucine biosynthesis, 2-oxoisovalerate => 2-oxoisocaproate (M00432)
  dTDP-L-Rha biosynthesis, Glc-1P => dTDP-L-Rha (M00793)

Related pathways:
  Glycolysis / Gluconeogenesis; Citrate cycle (TCA cycle); Pentose phosphate pathway; Ascorbate and aldarate metabolism; Arginine biosynthesis; Purine metabolism; Alanine, aspartate and glutamate metabolism; Glycine, serine and threonine metabolism; Monobactam biosynthesis; Cysteine and methionine metabolism; Valine, leucine and isoleucine degradation; Valine, leucine and isoleucine biosynthesis; Lysine biosynthesis; Carbapenem biosynthesis; Histidine metabolism; Tryptophan metabolism; Phenylalanine, tyrosine and tryptophan biosynthesis; Novobiocin biosynthesis; Cyanoamino acid metabolism; Starch and sucrose metabolism; Streptomycin biosynthesis; Polyketide sugar unit biosynthesis; Acarbose and validamycin biosynthesis; Glycerophospholipid metabolism; Glyoxylate and dicarboxylate metabolism; Butanoate metabolism; Riboflavin metabolism; Pantothenate and CoA biosynthesis; Porphyrin metabolism; Terpenoid backbone biosynthesis; Carotenoid biosynthesis; Biosynthesis of vancomycin group antibiotics
